Nitrogen metabolism in Acidovorax caeni R 24608
Subsystem of EMBL GEMs Acidovorax caeni R 24608, a genome-scale metabolic model of Acidovorax caeni R 24608. It holds 7 reactions and 4 genes.
The model file names no subsystems; reactions are grouped by the subsystem or pathway that their identifiers have in BiGG, VMH, KEGG or MetaCyc, so a group may be only a fragment of its pathway.

1. Allantoinase, EC 3.5.2.5
   Allantoin + H2O → Allantoate + H+  (cytosol)
   Genes: WP_054255576.1

2. GLYCL 2, EC 2.1.2.10
   CO2 + 5,10-Methylenetetrahydrofolate + NADH + Ammonium → Glycine + NAD+ + 5,6,7,8-Tetrahydrofolate  (cytosol)
   Genes: WP_054257498.1

3. Carboxylic acid dissociation
   CO2 + H2O ⇌ Carbonic acid  (cytosol)
   Genes: WP_054256350.1

4. Nitric oxide dioxygenase, EC 1.14.12.17
   NADH + 2 Nitric oxide + 2 O2 → H+ + NAD+ + 2 Nitrate  (cytosol)
   Genes: WP_082366654.1

5. Nitrate reductase (Cytochrome c) periplasmic
   4 H+ [cytosol] + Nitrate [cytosol] + 2 Ferrocytochrome C [cytosol] → H2O [cytosol] + Nitrite [cytosol] + 2 H+ [periplasm] + 2 Ferricytochrome c [cytosol]

6. Nitric oxide dioxygenase, EC 1.14.12.17
   NADPH + 2 Nitric oxide + 2 O2 → H+ + NADP+ + 2 Nitrate  (cytosol)
   Genes: WP_082366654.1

7. Ureidoglycolate hydrolase, EC 3.5.3.19
   2 H+ + H2O + (-)-Ureidoglycolate → CO2 + Glyoxylate + 2 Ammonium  (cytosol)